Arginine and proline metabolism in Listeria monocytogenes serotype 1/2a str. 10-1321
Subsystem of 1196191.3 (emmamglass/PATHGENN), a genome-scale metabolic model of Listeria monocytogenes serotype 1/2a str. 10-1321. It holds 28 reactions and 39 genes.
The model file names no subsystems; reactions are grouped by the subsystem or pathway that their identifiers have in BiGG, VMH, KEGG or MetaCyc, so a group may be only a fragment of its pathway.
Identifiers like sfa:Sfla_2548 are KEGG genes, often of other species, which seem to stand in for this genome's matching genes.

1. Creatinine iminohydrolase (rxn02090_c), EC 3.5.4.1, 3.5.4.21
   Creatinine + H2O + H+ <=> N-Methylhydantoin + NH3  (cytosol)
   Genes: sfa:Sfla_2548

2. N-Methylimidazolidine-2,4-dione amidohydrolase (ATP-hydrolysing) (rxn02281_c), EC 3.5.2.14
   2 H2O + ATP + N-Methylhydantoin => N-Carbamoylsarcosine + ADP + Phosphate + 2 H+  (cytosol)
   Genes: osg:BST96_03970

3. rxn05124 (rxn05124_c), EC 1.4.3.-, 1.4.3.M3
   gamma-L-Glutamylputrescine + H2O + O2 => gamma-glutamyl-gamma-butyraldehyde + NH3 + H2O2  (cytosol)
   Genes: bac:BamMC406_5161

4. 4-Guanidinobutanamide amidohydrolase (rxn38142_c), EC 3.5.1.4
   4-Guanidinobutanamide + H2O => 4-Guanidinobutanoate + NH3  (cytosol)
   Genes: lagg:B0E33_10030 or lmn:LM5578_0257 or fbt:D770_25305 or lmn:LM5578_0928

5. Acetyl-Coa:Putrescine N-Acetyltransferase (rxn00855_c), EC 2.3.1.57
   Putrescine + Acetyl-CoA => N-Acetylputrescine + CoA + H+  (cytosol)
   Genes: lmo:lmo0009 or zpr:ZPR_3595 or fnu:FN1057 or lmn:LM5578_2599 or cbol:CGC65_18015 or aarg:Aargi30884_21960

6. Creatinine amidohydrolase (rxn01374_c), EC 3.5.2.10
   Creatinine + H2O <=> Creatine  (cytosol)
   Genes: crs:FQB35_12790 or lmn:LM5578_0213 or lmn:LM5578_2169

7. ATP:creatine N-phosphotransferase (rxn19327_c), EC 2.7.3.2
   ATP + Creatine <=> Phosphocreatine + ADP + H+  (cytosol)
   Genes: opr:Ocepr_1794

8. ARGININE-DEIMINASE-RXN (rxn33448_c), EC 3.5.3.6
   L-Arginine + H2O => Citrulline + NH3  (cytosol)
   Genes: lmn:LM5578_2973

9. Urea-1-carboxylate amidohydrolase (rxn00002_c), EC 3.5.1.54
   Allophanate + H2O + 3 H+ => 2 CO2 + 2 NH3  (cytosol)
   Genes: ndp:E2C04_14660

10. HPROa (rxn30397_c), EC 1.5.1.2
   trans-4-Hydroxy-L-proline + NAD <=> 3-Hydroxy-L-1-pyrroline-5-carboxylate + NADH + 2 H+  (cytosol)
   Genes: fpla:A4U99_07255 or lmo:lmo0396 or lmo:lmo1387

11. L-hydroxyproline dehydrogenase (NADP) (rxn30398_c), EC 1.5.1.2
   NADP + trans-4-Hydroxy-L-proline <=> NADPH + 2 H+ + 3-Hydroxy-L-1-pyrroline-5-carboxylate  (cytosol)
   Genes: fpla:A4U99_07255 or lmo:lmo0396 or lmo:lmo1387

12. L-erythro-4-Hydroxyglutamate:2-oxoglutarate aminotransferase (rxn32253_c), EC 2.6.1.1, 2.6.1.23
   (2S,4R)-2-amino-4-hydroxypentanedioate + 2-Oxoglutarate <=> (2R)-2-hydroxy-4-oxopentanedioate + L-Glutamate  (cytosol)
   Genes: lmn:LM5578_2098 or pfu:PF0522

13. 2-N-acetyl-L-ornithine:2-oxoglutarate 5-aminotransferase (rxn30089_c), EC 2.6.1.11
   N-Acetylornithine + 2-Oxoglutarate <=> L-Glutamate + 2-Acetamido-5-oxopentanoate  (cytosol)
   Genes: lmo:lmo1588

14. 2-N-acetyl-L-ornithine:L-glutamate N-acetyltransferase (rxn38121_c), EC 2.3.1.35
   L-Glutamate + N-Acetylornithine <=> Ornithine + N-Acetyl-L-glutamate  (cytosol)
   Genes: lmn:LM5578_1737

15. L-Ornithine Ammonia-Lyase (Cyclizing; L-Proline-Forming) (rxn00471_c), EC 4.3.1.12
   Ornithine => L-Proline + NH3  (cytosol)
   Genes: car:cauri_1343

16. Proline Racemase (rxn00933_c), EC 5.1.1.4
   L-Proline => D-Proline  (cytosol)
   Genes: hdi:HDIA_0807

17. 1-pyrroline-5-carboxylate reductase (rxn38909_c), EC 1.5.1.2
   NADP + L-Proline <=> 1-Pyrroline-5-carboxylate + NADPH + 2 H+  (cytosol)
   Genes: fpla:A4U99_07255 or lmo:lmo0396 or lmo:lmo1387

18. 1-pyrroline-5-carboxylate reductase (rxn38910_c), EC 1.5.1.2
   NAD + L-Proline <=> NADH + 2 H+ + 1-Pyrroline-5-carboxylate  (cytosol)
   Genes: fpla:A4U99_07255 or lmo:lmo0396 or lmo:lmo1387

19. Carbamoyl-phosphate:L-ornithine carbamoyltransferase (rxn28051_c), EC 2.1.3.3
   Carbamoylphosphate + Ornithine => Phosphate + H+ + Citrulline  (cytosol)
   Genes: lmo:lmo1587 or kcr:Kcr_0501

20. ACETYLGLUTKIN-RXN (rxn30332_c), EC 2.7.2.8
   N-Acetyl-L-glutamate + ATP <=> n-acetylglutamyl-phosphate + ADP  (cytosol)
   Genes: lmn:LM5578_1736

21. N-Acetyl-G-Glutamyl-Phosphate Reductase, Irreversible, Mitochondrial (rxn30339_c), EC 1.2.1.38
   NADPH + H+ + n-acetylglutamyl-phosphate <=> 2-Acetamido-5-oxopentanoate + NADP + Phosphate  (cytosol)
   Genes: lmo:lmo1591

22. Amino-Acid N-Acetyltransferase (rxn33610_c), EC 2.3.1.1
   Acetyl-CoA + L-Glutamate => CoA + H+ + N-Acetyl-L-glutamate  (cytosol)
   Genes: lmn:LM5578_1737

23. ATP-L-glutamate 5-phosphotransferase (rxn38123_c), EC 2.7.2.11
   ATP + L-Glutamate <=> ADP + L-Glutamyl 5-phosphate  (cytosol)
   Genes: lmo:lmo1260

24. Glutamate-5-Semialdehyde Dehydrogenase, Glyoxysome (rxn34567_c), EC 1.2.1.41
   L-Glutamyl 5-phosphate + NADPH + H+ => L-Glutamate5-semialdehyde + NADP + Phosphate  (cytosol)
   Genes: lmn:LM5578_1397

25. trans-4-Hydroxy-L-proline 2-epimerase (rxn02360_c), EC 5.1.1.8
   trans-4-Hydroxy-L-proline <=> cis-4-Hydroxy-D-proline  (cytosol)
   Genes: mpc:Mar181_0042

26. D-Aspartate:2-oxoglutarate aminotransferase (rxn03426_c), EC 2.6.1.21
   D-Aspartate + 4-Hydroxy-2-oxoglutarate <=> 4-Hydroxy-L-glutamate + Oxaloacetate  (cytosol)
   Genes: lmn:LM5578_1766

27. ARGDC (rxn35371_c), EC 4.1.1.19
   L-Arginine + H+ <=> CO2 + Agmatine  (cytosol)
   Genes: spor:SporoP33_09465

28. AGMATINE-DEIMINASE-RXN (rxn30602_c), EC 3.5.3.12
   Agmatine + H2O => N-Carbamoylputrescine + NH3  (cytosol)
   Genes: lmo:lmo0040 or lmn:LM5578_2978